Lysine biosynthesis - Cupriavidus necator H16
KEGG pathway reh00300
Organism: Cupriavidus necator H16 (Prokaryotes > Bacteria > Betaproteobacteria > Cupriavidus)
The steps and any description are KEGG's general ones. This genome's genes are matched to them by orthology.
Class: Metabolism > Amino acid metabolism

[Lysine biosynthesis, succinyl-DAP pathway, aspartate => lysine (module M00016, complete in this genome)]
1) L-Aspartate => 4-Phospho-L-aspartate. ATP + L-Aspartate <=> ADP + 4-Phospho-L-aspartate (R00480, EC 2.7.2.4). Catalysed by aspartate kinase: lysC (H16_A1225).
2) 4-Phospho-L-aspartate => L-Aspartate 4-semialdehyde. L-Aspartate 4-semialdehyde + Orthophosphate + NADP+ <=> 4-Phospho-L-aspartate + NADPH + H+ (R02291, EC 1.2.1.11). Catalysed by aspartate-semialdehyde dehydrogenase: asd (H16_A2618).
3) L-Aspartate 4-semialdehyde => (2S,4S)-4-Hydroxy-2,3,4,5-tetrahydrodipicolinate. L-Aspartate 4-semialdehyde + Pyruvate <=> (2S,4S)-4-Hydroxy-2,3,4,5-tetrahydrodipicolinate + H2O (R10147, EC 4.3.3.7). Catalysed by 4-hydroxy-tetrahydrodipicolinate synthase: dapA1 (H16_A1204), dapA3 (H16_B0891), dapA4 (H16_B1831).
4) (2S,4S)-4-Hydroxy-2,3,4,5-tetrahydrodipicolinate => 2,3,4,5-Tetrahydrodipicolinate. 2,3,4,5-Tetrahydrodipicolinate + NAD+ + H2O <=> (2S,4S)-4-Hydroxy-2,3,4,5-tetrahydrodipicolinate + NADH + H+ (R04198, EC 1.17.1.8). Catalysed by 4-hydroxy-tetrahydrodipicolinate reductase: dapB (H16_A3141), h16_A3348 (H16_A3348). Alternatively: 2,3,4,5-Tetrahydrodipicolinate + NADP+ + H2O <=> (2S,4S)-4-Hydroxy-2,3,4,5-tetrahydrodipicolinate + NADPH + H+ (R04199, EC 1.17.1.8). Catalysed by 4-hydroxy-tetrahydrodipicolinate reductase: dapB, h16_A3348.
5) 2,3,4,5-Tetrahydrodipicolinate => N-Succinyl-2-L-amino-6-oxoheptanedioate. Succinyl-CoA + 2,3,4,5-Tetrahydrodipicolinate + H2O <=> CoA + N-Succinyl-2-L-amino-6-oxoheptanedioate (R04365, EC 2.3.1.117). Catalysed by 2,3,4,5-tetrahydropyridine-2,6-dicarboxylate N-succinyltransferase: dapD (H16_A2066).
6) N-Succinyl-2-L-amino-6-oxoheptanedioate <=> N-Succinyl-LL-2,6-diaminoheptanedioate. N-Succinyl-LL-2,6-diaminoheptanedioate + 2-Oxoglutarate <=> N-Succinyl-2-L-amino-6-oxoheptanedioate + L-Glutamate (R04475, EC 2.6.1.17). Catalysed by acetylornithine/N-succinyldiaminopimelate aminotransferase: argD (H16_A3025); N-succinyldiaminopimelate aminotransferase: h16_A2065 (H16_A2065).
7) N-Succinyl-LL-2,6-diaminoheptanedioate => LL-2,6-Diaminoheptanedioate. N-Succinyl-LL-2,6-diaminoheptanedioate + H2O <=> Succinate + LL-2,6-Diaminoheptanedioate (R02734, EC 3.5.1.18). Catalysed by succinyl-diaminopimelate desuccinylase: dapE (H16_A2069).
8) LL-2,6-Diaminoheptanedioate <=> meso-2,6-Diaminoheptanedioate (R02735, EC 5.1.1.7). Catalysed by diaminopimelate epimerase: dapF (H16_A0227).
9) meso-2,6-Diaminoheptanedioate => L-Lysine. meso-2,6-Diaminoheptanedioate <=> L-Lysine + CO2 (R00451, EC 4.1.1.20). Catalysed by diaminopimelate decarboxylase: lysA2 (H16_A3443), lysA (PHG121).

[Further reactions]
* 2-Oxoadipate <=> L-2-Aminoadipate. L-2-Aminoadipate + 2-Oxoglutarate <=> 2-Oxoadipate + L-Glutamate (R01939, EC 2.6.1.39). Catalysed by 2-aminoadipate transaminase: h16_A1647 (H16_A1647), h16_A2662 (H16_A2662).
* meso-2,6-Diaminoheptanedioate => UDP-N-acetylmuramoyl-L-alanyl-gamma-D-glutamyl-meso-2,6-diaminopimelate. ATP + UDP-N-acetylmuramoyl-L-alanyl-D-glutamate + meso-2,6-Diaminoheptanedioate <=> ADP + Orthophosphate + UDP-N-acetylmuramoyl-L-alanyl-gamma-D-glutamyl-meso-2,6-diaminopimelate (R02788, EC 6.3.2.13). Catalysed by UDP-N-acetylmuramoyl-L-alanyl-D-glutamate--2,6-diaminopimelate ligase: murE (H16_A3278).
* UDP-N-acetylmuramoyl-L-alanyl-gamma-D-glutamyl-meso-2,6-diaminopimelate => UDP-N-acetylmuramoyl-L-alanyl-D-glutamyl-6-carboxy-L-lysyl-D-alanyl-D-alanine. ATP + UDP-N-acetylmuramoyl-L-alanyl-gamma-D-glutamyl-meso-2,6-diaminopimelate + D-Alanyl-D-alanine <=> ADP + Orthophosphate + UDP-N-acetylmuramoyl-L-alanyl-D-glutamyl-6-carboxy-L-lysyl-D-alanyl-D-alanine (R04617, EC 6.3.2.10). Catalysed by UDP-N-acetylmuramoyl-tripeptide--D-alanyl-D-alanine ligase: murF (H16_A3277).
* L-Homoserine <=> L-Aspartate 4-semialdehyde. L-Homoserine + NAD+ <=> L-Aspartate 4-semialdehyde + NADH + H+ (R01773, EC 1.1.1.3). Catalysed by homoserine dehydrogenase: thrA (H16_A2266).
* L-Homoserine <=> L-Aspartate 4-semialdehyde. L-Homoserine + NADP+ <=> L-Aspartate 4-semialdehyde + NADPH + H+ (R01775, EC 1.1.1.3). Catalysed by homoserine dehydrogenase: thrA.

[Modules complete in this genome]
* Lysine biosynthesis, succinyl-DAP pathway, aspartate => lysine (M00016)
